UDP-D-glucuronate biosynthesis (from less_thanigreater_thanmyoless_than/igreater_than-inositol) in an organism or community that the file does not name
Subsystem of Oxford Tomato Core Model (nadinetoepfer/mmon-gcm), a genome-scale metabolic model of an organism or community that the file does not name. It holds 3 reactions.

1. MYO-INOSITOL-OXYGENASE-RXN:Myo-inositol oxygenase, EC 1.13.99.1
   OXYGEN-MOLECULE + MYO-INOSITOL → H+ + H2O + GLUCURONATE  (cytoplasm)

2. GLUCURONOKINASE-RXN:Glucuronokinase, EC 2.7.1.43
   GLUCURONATE + 0.65 ATP + 0.35 aATP → 0.85 H+ + CPD-510 + 0.5 aADP + 0.5 ADP  (cytoplasm)

3. 2.7.7.44-RXN:Glucuronate-1-phosphate uridylyltransferase
   0.5 UTP + CPD-510 + 0.5 aUTP + 0.85 H+ ⇌ UDP-GLUCURONATE + 0.65 PPi + 0.35 aPPI  (cytoplasm)